One subsystem of DatasetS2_GS_v3 (QCSB/FEM_GEM), a genome-scale metabolic model of Geobacter sulfurreducens PCA: 13 reactions and 10 genes.
The model file names no subsystems; reactions are grouped by the subsystem or pathway that their identifiers have in BiGG, VMH, KEGG or MetaCyc, so a group may be only a fragment of its pathway.

reaction | equation | compartment | EC | gene rule | PMID
aspartate kinase | ATP + L-Aspartate <-> ADP + 4-Phospho-L-aspartate | cytosol | 2.7.2.4 | GSU1799 | -
aspartate-semialdehyde dehydrogenase | NADP+ + Phosphate + L-Aspartate 4-semialdehyde <-> H+ + NADPH + 4-Phospho-L-aspartate | cytosol | 1.2.1.11 | GSU2878 | -
homoserine dehydrogenase (NADPH) | NADP+ + L-Homoserine <-> H+ + NADPH + L-Aspartate 4-semialdehyde | cytosol | 1.1.1.3 | GSU1693 | -
dihydrodipicolinate synthase | Pyruvate + L-Aspartate 4-semialdehyde -> 2 H2O + H+ + 2,3-Dihydrodipicolinate | cytosol | - | GSU0159 | -
dihydrodipicolinate reductase (NADPH) | H+ + NADPH + 2,3-Dihydrodipicolinate -> NADP+ + 2,3,4,5-Tetrahydrodipicolinate | cytosol | 1.3.1.26 | GSU0160 | -
tetrahydropicolinate succinylase | H2O + 2,3,4,5-Tetrahydrodipicolinate + Succinyl-CoA -> CoA + N-Succinyl-2-L-amino-6-oxoheptanedioate | cytosol | 2.3.1.117 | - | -
succinyldiaminopimelate transaminase | 2-Oxoglutarate + N-Succinyl-LL-2,6-diaminoheptanedioate <-> L-Glutamate + N-Succinyl-2-L-amino-6-oxoheptanedioate | cytosol | 2.6.1.17 | GSU0162 | -
homoserine kinase | ATP + L-Homoserine -> H+ + ADP + O-Phospho-L-homoserine | cytosol | 2.7.1.39 | - | -
threonine synthase | H2O + O-Phospho-L-homoserine -> Phosphate + L-Threonine | cytosol | 4.2.3.1 | GSU1695 | -
threonine aldolase | L-Threonine <-> Glycine + Acetaldehyde | cytosol | 4.1.2.48, 4.1.2.5 | GSU3408 | -
succinyl-diaminopimelate desuccinylase | H2O + N-Succinyl-LL-2,6-diaminoheptanedioate -> LL-2,6-Diaminoheptanedioate + Succinate | cytosol | 3.5.1.18 | - | -
diaminopimelate epimerase | LL-2,6-Diaminoheptanedioate <-> meso-2,6-Diaminoheptanedioate | cytosol | 5.1.1.7 | GSU0531 | -
diaminopimelate decarboxylase | H+ + meso-2,6-Diaminoheptanedioate -> CO2 + L-Lysine | cytosol | 4.1.1.20 | GSU0158 | -

Genes: GSU2878, GSU1799, GSU0531, GSU1693, GSU0162, GSU3408, GSU0158, GSU0160, GSU0159, GSU1695

Subsystem: Threonine and Lysine Metabolism